One subsystem of nanno_CCMP537_ori (svooss/iSO1949_N_oceanica-GEM), a genome-scale metabolic model of an organism or community that the file does not name: 21 reactions and 17 genes.

- 2-Oxoglutarate + H+ + Lipoamide → CO2 + S-Succinyldihydrolipoamide in the mitochondrion. 2-oxoglutarate dehydrogenase E1 component, encoded by evm.model.NODE_15061_length_171711_cov_31.321459.17.
- Coenzyme A + H+ + S-Succinyldihydrolipoamide ⇌ Dihydrolipoamide + Succinyl-CoA in the mitochondrion. 2-oxoglutarate dehydrogenase E2 component (EC 2.3.1.61), encoded by evm.model.NODE_8245_length_2505_cov_26.766466.2 or NSV4U003296.m.19774.
- Coenzyme A + GTP + Succinate ⇌ GDP + Phosphate + Succinyl-CoA in the mitochondrion. succinyl-CoA ligase (GDP-forming), encoded by evm.model.NODE_992_length_13042_cov_28.418264.3 and NSV4U005107.m.22475.
- ATP + Coenzyme A + H+ + Succinate ⇌ ADP + Phosphate + Succinyl-CoA in the mitochondrion. succinyl-CoA ligase (ADP-forming) (EC 6.2.1.5), encoded by evm.model.NODE_992_length_13042_cov_28.418264.3 and NSV4U005107.m.22475.
- Acetyl-CoA + H2O + Oxaloacetate → Citrate + Coenzyme A + H+ in the mitochondrion. citrate synthase, mitochondrial (EC 2.3.3.1, 2.3.3.16, 2.3.3.3), encoded by evm.model.NODE_3777_length_166808_cov_35.525154.23.
- Citrate ⇌ Isocitrate in the mitochondrion. Aconitate hydratase, mitochondrial (EC 4.2.1.3), encoded by evm.model.NODE_7530_length_125968_cov_28.826210.14.
- Acetyl-CoA + H2O + Oxaloacetate → Citrate + Coenzyme A + H+ in the peroxisome. citrate synthase, glyoxysomal, encoded by evm.model.NODE_5324_length_27440_cov_36.029118.5.
- Citrate ⇌ Isocitrate in the peroxisome. Aconitate hydratase, glyoxysome (EC 4.2.1.3), no gene assigned.
- ATP + Bicarbonate + Pyruvate ⇌ ADP + H+ + Oxaloacetate + Phosphate in the cytoplasm. Pyruvate carboxylase, encoded by evm.model.NODE_2082_length_84249_cov_40.433144.3.
- Acetyl-CoA + H2O + Oxaloacetate → Citrate + Coenzyme A + H+ in the cytoplasm. citrate synthase (EC 2.3.3.1, 2.3.3.16, 2.3.3.3), no gene assigned.
- Citrate ⇌ Isocitrate in the cytoplasm. aconitate hydratase (EC 4.2.1.3), no gene assigned.
- Isocitrate + Nicotinamide adenine dinucleotide phosphate ⇌ 2-Oxoglutarate + CO2 + Nicotinamide adenine dinucleotide phosphate - reduced in the cytoplasm. isocitrate dehydrogenase (NADP), encoded by NSV4U000072.m.13948.
- ATP + Oxaloacetate → ADP + CO2 + Phosphoenolpyruvate in the cytoplasm. phosphoenolpyruvate carboxykinase (EC 4.1.1.49), encoded by evm.model.NODE_7421_length_18112_cov_34.774071.5.
- H+ + Nicotinamide adenine dinucleotide - reduced + Oxaloacetate ⇌ L-Malate + Nicotinamide adenine dinucleotide in the H. malate dehydrogenase, chloroplast (EC 1.1.1.299, 1.1.1.37), encoded by evm.model.NODE_19565_length_3302_cov_47.108723.3.
- H+ + Nicotinamide adenine dinucleotide - reduced + Oxaloacetate ⇌ L-Malate + Nicotinamide adenine dinucleotide in the mitochondrion. malate dehydrogenase, mitochondrial (EC 1.1.1.299, 1.1.1.37), encoded by evm.model.NODE_13541_length_57368_cov_30.726921.13.
- Fumarate + H2O ⇌ L-Malate in the mitochondrion. fumarate hydratase (EC 4.2.1.2), encoded by evm.model.NODE_7530_length_125968_cov_28.826210.11.
- H+ + Nicotinamide adenine dinucleotide - reduced + Oxaloacetate ⇌ L-Malate + Nicotinamide adenine dinucleotide in the peroxisome. malate dehydrogenase (NAD), encoded by evm.model.NODE_19565_length_3302_cov_47.108723.3.
- Isocitrate + Nicotinamide adenine dinucleotide phosphate ⇌ 2-Oxoglutarate + CO2 + Nicotinamide adenine dinucleotide phosphate - reduced in the H. Isocitrate dehydrogenase (NADP+), reversible (EC 1.1.1.42), encoded by NSV4U000072.m.13948.
- Ubiquinone + Succinate ⇌ Fumarate + Ubiquinol in the mitochondrion. succinate dehydrogenase (ubiquinone), encoded by NSV4U001497.m.16781 and evm.model.NODE_185_length_21168_cov_40.706112.1.
- Flavin adenine dinucleotide oxidized + Succinate → Flavin adenine dinucleotide reduced + Fumarate in the mitochondrion. succinate dehydrogenase Complex II, encoded by NSV4U010421.m.29221.
- ATP + Oxaloacetate → ADP + CO2 + Phosphoenolpyruvate in the mitochondrion. phosphoenolpyruvate carboxykinase, mitochondria (EC 4.1.1.49), encoded by evm.model.NODE_7421_length_18112_cov_34.774071.5.

Subsystem: TCA cycle